Methylglyoxal Metabolism in Escherichia coli (genome 562.63863)
Subsystem of BiGGr 562_63863, a genome-scale metabolic model of Escherichia coli (genome 562.63863). It holds 9 reactions and 10 genes.
The model file names no subsystems; reactions are grouped by the subsystem or pathway that their identifiers have in BiGG, VMH, KEGG or MetaCyc, so a group may be only a fragment of its pathway.

- glycerone phosphate(2-) → methylglyoxal + phosphate in the cytosol. methylglyoxal synthase (EC 4.2.3.3), encoded by AMNPINJH_02933. Rhea 17937.
- glutathionate(1-) + methylglyoxal → (R)-S-lactoylglutathionate(1-) in the cytosol. lactoylglutathione lyase (EC 4.4.1.5), encoded by AMNPINJH_02232. Rhea 19069.
- H2O + (R)-S-lactoylglutathionate(1-) → glutathionate(1-) + hydron + (R)-lactate in the cytosol. hydroxyacylglutathione hydrolase (EC 3.1.2.6), encoded by AMNPINJH_03736. Rhea 25245.
- hydron + methylglyoxal + NADPH(4-) → hydroxyacetone + NADP(3-) in the cytosol. aldose reductase (methylglyoxal) (EC 1.1.1, 1.1.1.-), encoded by AMNPINJH_00802 or AMNPINJH_03741 or AMNPINJH_02093 or AMNPINJH_00811. Rhea 27986.
- hydron + methylglyoxal + NADPH(4-) → (S)-lactaldehyde + NADP(3-) in the cytosol. L-Lactaldehyde:NADP+ 1-oxidoreductase (EC 1.1.1.283, 1.2.1.49), no gene assigned. Rhea 21748.
- hydron + methylglyoxal + NADH(2-) → (R)-lactaldehyde + NAD(1-) in the cytosol. D-Lactaldehyde:NAD+ 1-oxidoreductase (EC 1.1.1.78, 1.1.1.79), encoded by AMNPINJH_04427. Rhea 24528.
- hydron + methylglyoxal + NADH(2-) → hydroxyacetone + NAD(1-) in the cytosol. aldose reductase (methylglyoxal) (nadh), encoded by AMNPINJH_02103. Rhea 35615.
- H2O + methylglyoxal → hydron + (R)-lactate in the cytosol. glyoxalase III (EC 4.2.1.130), encoded by AMNPINJH_01884. Rhea 27754.
- ammonioacetone + H2O + dioxygen → hydrogen peroxide + methylglyoxal + ammonium in the cytosol. Aminoacetone:oxygen oxidoreductase(deaminating)(flavin-containing) (EC 1.4.3.21, 1.4.3.4, 1.4.3.6), no gene assigned. Rhea 28186.

Genes: AMNPINJH_02933, AMNPINJH_02232, AMNPINJH_01884, AMNPINJH_03736, AMNPINJH_00802, AMNPINJH_03741, AMNPINJH_02093, AMNPINJH_00811, AMNPINJH_04427, AMNPINJH_02103